Path2Models BMID000000140362: Fluorobenzoate degradation
Organism: Rhodococcus sp. (strain RHA1)
19 reactions and 28 genes.
The model assigns no subsystems; reactions are grouped by the KEGG pathway of their KEGG reaction, so a group may be only a fragment of its pathway. Arrows are two-way because the pipeline did not curate directions.

1. 5-fluoromuconolactone lactonohydrolase (MNXR60664_i), EC 3.1.1.45
   H2O + 5-Fluoromuconolactone <=> 2 H(+) + maleylacetate + fluoride  (intracellular)
   Genes: RHA1_ro01784 or RHA1_ro02271 or RHA1_ro03727 or RHA1_ro04129

2. 4-fluoromuconolactone lactonohydrolase (MNXR60665_i), EC 3.1.1.45
   H2O + 4-Fluoromuconolactone <=> 2 H(+) + maleylacetate + fluoride  (intracellular)
   Genes: RHA1_ro01784 or RHA1_ro02271 or RHA1_ro03727 or RHA1_ro04129

3. 2-maleylacetate:NAD+ oxidoreductase (MNXR17547_i), EC 1.3.1.32
   H(+) + maleylacetate + NAD(+) + bromide <=> H(+) + NADH(2-) + 2-bromomaleylacetate  (intracellular)
   Genes: RHA1_ro01858 or RHA1_ro02996 or RHA1_ro08510 or RHA1_ro11309

4. R08104 (MNXR17843_i), EC 1.14.12.-
   H(+) + NADH(2-) + dioxygen + monofluorobenzene <=> 1-Fluorocyclohexadiene-cis,cis-1,2-diol + NAD(+)  (intracellular)
   Genes: RHA1_ro08166 or RHA1_ro08167 or RHA1_ro08639 or RHA1_ro10208 or RHA1_ro10209

5. R08103 (MNXR17842_i), EC 1.14.12.-
   H(+) + NADH(2-) + dioxygen + monofluorobenzene <=> 4-Fluorocyclohexadiene-cis,cis-1,2-diol + NAD(+)  (intracellular)
   Genes: RHA1_ro08166 or RHA1_ro08167 or RHA1_ro08639 or RHA1_ro10208 or RHA1_ro10209

6. R08105 (MNXR17844_i), EC 1.3.1.-
   H(+) + NADH(2-) + 4-Fluorocatechol <=> 4-Fluorocyclohexadiene-cis,cis-1,2-diol + NAD(+)  (intracellular)
   Genes: RHA1_ro05903

7. 3-fluorobenzoate,NADH:oxygen oxidoreductase (1,2-hydroxylating) (MNXR44379_i), EC 1.14.12.10
   H(+) + NADH(2-) + dioxygen + 3-fluorobenzoate <=> NAD(+) + 5-Fluorocyclohexadiene-cis,cis-1,2-diol-1-carboxylate  (intracellular)
   Genes: RHA1_ro02384 or RHA1_ro02385 or RHA1_ro02386

8. 5-Fluorocyclohexadiene-cis,cis-1,2-diol-1-carboxylate:NAD+oxidoreductase (decarboxylating) (MNXR60659_i), EC 1.3.1.25
   H(+) + NAD(+) + 5-Fluorocyclohexadiene-cis,cis-1,2-diol-1-carboxylate <=> H(+) + NADH(2-) + CO(2) + 4-Fluorocatechol  (intracellular)
   Genes: RHA1_ro02387

9. 4-fluorocyclohexadiene-cis,cis-1,2-diol-1-carboxylate:NAD+oxidoreductase (decarboxylating) (MNXR60660_i), EC 1.3.1.25
   H(+) + NAD(+) + 4-Fluorocyclohexadiene-cis,cis-1,2-diol-1-carboxylate <=> H(+) + NADH(2-) + CO(2) + 4-Fluorocatechol  (intracellular)
   Genes: RHA1_ro02387

10. 4-fluorocatechol:oxygen 1,2-oxidoreductase (MNXR44384_i), EC 1.13.11.1
   2 H(+) + 3-Fluoro-cis,cis-muconate <=> dioxygen + 4-Fluorocatechol  (intracellular)
   Genes: RHA1_ro01857 or RHA1_ro02373 or RHA1_ro02515 or RHA1_ro08069 or RHA1_ro08511

11. 3-fluorocatechol:oxygen 1,2-oxidoreductase (MNXR17853_i), EC 1.13.11.1
   2 H(+) + 2-fluoromuconate <=> dioxygen + 3-fluorocatechol  (intracellular)
   Genes: RHA1_ro01857 or RHA1_ro02373 or RHA1_ro02515 or RHA1_ro08069 or RHA1_ro08511

12. 3-fluorocyclohexadiene-cis,cis-1,2-diol-1-carboxylate:NAD+oxidoreductase (decarboxylating) (MNXR60658_i), EC 1.3.1.25
   H(+) + NAD(+) + 3-Fluorocyclohexadiene-cis,cis-1,2-diol-1-carboxylate <=> H(+) + NADH(2-) + CO(2) + 3-fluorocatechol  (intracellular)
   Genes: RHA1_ro02387

13. 4-fluorobenzoate,NADH:oxygen oxidoreductase (1,2-hydroxylating) (MNXR44380_i), EC 1.14.12.10
   H(+) + NADH(2-) + dioxygen + 4-fluorobenzoate <=> NAD(+) + 4-Fluorocyclohexadiene-cis,cis-1,2-diol-1-carboxylate  (intracellular)
   Genes: RHA1_ro02384 or RHA1_ro02385 or RHA1_ro02386

14. 2-fluorobenzoate,NADH:oxygen oxidoreductase (1,2-hydroxylating) (MNXR44376_i), EC 1.14.12.10
   H(+) + NADH(2-) + dioxygen + 2-fluorobenzoate <=> NAD(+) + 2-Fluorocyclohexadiene-cis,cis-1,2-diol-1-carboxylate  (intracellular)
   Genes: RHA1_ro02384 or RHA1_ro02385 or RHA1_ro02386

15. 2-fluorobenzoate,NADH:oxygen oxidoreductase (1,2-hydroxylating) (MNXR44377_i), EC 1.14.12.10
   H(+) + NADH(2-) + dioxygen + 2-fluorobenzoate <=> NAD(+) + 6-Fluorocyclohexadiene-cis,cis-1,2-diol-1-carboxylate  (intracellular)
   Genes: RHA1_ro02384 or RHA1_ro02385 or RHA1_ro02386

16. 3-fluorobenzoate,NADH:oxygen oxidoreductase (1,2-hydroxylating) (MNXR44378_i), EC 1.14.12.10
   H(+) + NADH(2-) + dioxygen + 3-fluorobenzoate <=> NAD(+) + 3-Fluorocyclohexadiene-cis,cis-1,2-diol-1-carboxylate  (intracellular)
   Genes: RHA1_ro02384 or RHA1_ro02385 or RHA1_ro02386

17. D-Mannitol:NAD+ 2-oxidoreductase (MNXR60514_i), EC 1.14.13.50
   H2O + hydrogen cyanide + 2 NADP(+) + 2,6-Dibromohydroquinone <=> 2 H(+) + H(+) + 3,5-dibromo-4-oxidobenzonitrile(1-) + dioxygen + 2 NADPH  (intracellular)
   Genes: RHA1_ro01939 or RHA1_ro03540

18. 3,5-dibromo-4-hydroxybenzamide hydro-lyase (nitrile-forming) (MNXR44219_i), EC 4.2.1.84
   H2O + 3,5-dibromo-4-oxidobenzonitrile(1-) <=> 3,5-Dibromo-4-hydroxybenzamide  (intracellular)
   Genes: RHA1_ro00360 or RHA1_ro00361

19. 4-fluoromuconolactone lyase (decyclizing) (MNXR44385_i), EC 5.5.1.1
   H(+) + 3-Fluoro-cis,cis-muconate <=> 4-Fluoromuconolactone  (intracellular)
   Genes: RHA1_ro02372